# Biosynthesis of secondary metabolites - Salinimonas sediminis (part 3 of 3)
KEGG pathway salm01110
Organism: Salinimonas sediminis (Prokaryotes > Bacteria > other Gammaproteobacteria > Salinimonas)
Projected from a reference pathway through KEGG orthologs, so not all of it need apply to this organism.

[Further reactions]
N-Acetyl-L-glutamate 5-semialdehyde <=> N-Acetyl-L-glutamate 5-phosphate. N-Acetyl-L-glutamate 5-semialdehyde + Orthophosphate + NADP+ <=> N-Acetyl-L-glutamate 5-phosphate + NADPH + H+ (R03443, EC 1.2.1.38). Catalysed by N-acetyl-gamma-glutamyl-phosphate reductase: D0Y50_01795.
sn-Glycerol 3-phosphate <=> Glycerone phosphate. sn-Glycerol 3-phosphate + NAD+ <=> Glycerone phosphate + NADH + H+ (R00842, EC 1.1.1.94). Catalysed by glycerol-3-phosphate dehydrogenase (NAD(P)+): D0Y50_01850.
sn-Glycerol 3-phosphate <=> Glycerone phosphate. sn-Glycerol 3-phosphate + NADP+ <=> Glycerone phosphate + NADPH + H+ (R00844, EC 1.1.1.94). Catalysed by glycerol-3-phosphate dehydrogenase (NAD(P)+): D0Y50_01850.
sn-Glycerol 3-phosphate <=> Glycerone phosphate. sn-Glycerol 3-phosphate + FAD <=> Glycerone phosphate + FADH2 (R00848, EC 1.1.5.3). Catalysed by glycerol-3-phosphate dehydrogenase: D0Y50_11900.
sn-Glycerol 3-phosphate <=> 1-Acyl-sn-glycerol 3-phosphate. sn-Glycerol 3-phosphate + Acyl-CoA <=> 1-Acyl-sn-glycerol 3-phosphate + CoA (R00851, EC 2.3.1.15). Catalysed by glycerol-3-phosphate O-acyltransferase: plsB (D0Y50_00370).
sn-Glycerol 3-phosphate <=> 1-Acyl-sn-glycerol 3-phosphate. Acyl phosphate + sn-Glycerol 3-phosphate <=> 1-Acyl-sn-glycerol 3-phosphate + Orthophosphate (R12241, EC 2.3.1.275). Catalysed by acyl phosphate:glycerol-3-phosphate acyltransferase: plsY (D0Y50_02875).
D-Ribulose 5-phosphate <=> D-Xylulose 5-phosphate (R01529, EC 5.1.3.1). Catalysed by ribulose-phosphate 3-epimerase: D0Y50_01665.
2-Polyprenyl-6-methoxyphenol <=> 2-Polyprenyl-6-methoxy-1,4-benzoquinone. 2-Polyprenyl-6-methoxyphenol + Oxygen <=> 2-Polyprenyl-6-methoxy-1,4-benzoquinone + H2O (R08773, EC 1.14.13.-). Catalysed by 2-octaprenyl-6-methoxyphenol hydroxylase: D0Y50_14495.
2-Polyprenyl-6-methoxy-1,4-benzoquinone <=> 2-Polyprenyl-3-methyl-6-methoxy-1,4-benzoquinone. 2-Polyprenyl-6-methoxy-1,4-benzoquinone + S-Adenosyl-L-methionine <=> 2-Polyprenyl-3-methyl-6-methoxy-1,4-benzoquinone + S-Adenosyl-L-homocysteine (R08774). Catalysed by demethylmenaquinone methyltransferase / 2-methoxy-6-polyprenyl-1,4-benzoquinol methylase: ubiE.
2-Polyprenyl-3-methyl-6-methoxy-1,4-benzoquinone <=> 2-Polyprenyl-3-methyl-5-hydroxy-6-methoxy-1,4-benzoquinone. 2-Polyprenyl-3-methyl-6-methoxy-1,4-benzoquinone + Reduced acceptor + Oxygen <=> 2-Polyprenyl-3-methyl-5-hydroxy-6-methoxy-1,4-benzoquinone + Acceptor + H2O (R08775, EC 1.14.13.-). Catalysed by 3-demethoxyubiquinol 3-hydroxylase: ubiF.
D-Fructose 6-phosphate <=> D-Fructose 1,6-bisphosphate. ATP + D-Fructose 6-phosphate <=> ADP + D-Fructose 1,6-bisphosphate (R00756, EC 2.7.1.11). Catalysed by 6-phosphofructokinase 1: D0Y50_09230.
D-Fructose 1,6-bisphosphate <=> Glycerone phosphate + D-Glyceraldehyde 3-phosphate (R01068, EC 4.1.2.13). Catalysed by fructose-bisphosphate aldolase, class I: D0Y50_03485.
D-Glyceraldehyde 3-phosphate <=> Glycerone phosphate (R01015, EC 5.3.1.1). Catalysed by triosephosphate isomerase (TIM): D0Y50_08680.
D-Glyceraldehyde 3-phosphate <=> 3-Phospho-D-glyceroyl phosphate. D-Glyceraldehyde 3-phosphate + Orthophosphate + NAD+ <=> 3-Phospho-D-glyceroyl phosphate + NADH + H+ (R01061, EC 1.2.1.12). Catalysed by glyceraldehyde 3-phosphate dehydrogenase (phosphorylating): D0Y50_10920, gap (D0Y50_10955).
D-Glyceraldehyde 3-phosphate + D-Fructose 6-phosphate <=> D-Erythrose 4-phosphate + D-Xylulose 5-phosphate. D-Fructose 6-phosphate + D-Glyceraldehyde 3-phosphate <=> D-Erythrose 4-phosphate + D-Xylulose 5-phosphate (R01067, EC 2.2.1.1). Catalysed by transketolase: tkt (D0Y50_03470).
D-Glyceraldehyde 3-phosphate + Sedoheptulose 7-phosphate <=> D-Xylulose 5-phosphate + D-Ribose 5-phosphate. Sedoheptulose 7-phosphate + D-Glyceraldehyde 3-phosphate <=> D-Ribose 5-phosphate + D-Xylulose 5-phosphate (R01641, EC 2.2.1.1). Catalysed by transketolase: tkt.
D-Ribose 5-phosphate <=> 5-Phospho-alpha-D-ribose 1-diphosphate. ATP + D-Ribose 5-phosphate <=> AMP + 5-Phospho-alpha-D-ribose 1-diphosphate (R01049, EC 2.7.6.1). Catalysed by ribose-phosphate pyrophosphokinase: D0Y50_06905.
D-Ribose 5-phosphate <=> D-Ribulose 5-phosphate (R01056, EC 5.3.1.6). Catalysed by ribose 5-phosphate isomerase A: rpiA (D0Y50_14535).
D-Glyceraldehyde 3-phosphate + Sedoheptulose 7-phosphate <=> D-Erythrose 4-phosphate + D-Fructose 6-phosphate. Sedoheptulose 7-phosphate + D-Glyceraldehyde 3-phosphate <=> D-Erythrose 4-phosphate + D-Fructose 6-phosphate (R08575, EC 2.2.1.2). Catalysed by transaldolase: tal (D0Y50_14880).
D-Fructose 6-phosphate <=> D-Fructose 1,6-bisphosphate. D-Fructose 1,6-bisphosphate + H2O <=> D-Fructose 6-phosphate + Orthophosphate (R00762, EC 3.1.3.11). Catalysed by fructose-1,6-bisphosphatase I: D0Y50_18365.
2-Oxoadipate <=> Glutaryl-CoA. 2-Oxoadipate + CoA + NAD+ <=> Glutaryl-CoA + CO2 + NADH + H+ (R01933, EC 1.2.1.-). Catalysed by dihydrolipoyl dehydrogenase: lpdA; 2-oxoglutarate dehydrogenase E2 component (dihydrolipoamide succinyltransferase): D0Y50_08965.
Glutaryl-CoA <=> Crotonoyl-CoA. Glutaryl-CoA + Electron-transferring flavoprotein <=> Crotonoyl-CoA + Reduced electron-transferring flavoprotein + CO2 (R02488, EC 1.3.8.6). Catalysed by glutaryl-CoA dehydrogenase: D0Y50_16890.
Indole <=> L-Tryptophan. L-Serine + Indole <=> L-Tryptophan + H2O (R00674, EC 4.2.1.20). Catalysed by tryptophan synthase alpha chain: D0Y50_06405; tryptophan synthase beta chain: trpB.
Urea <=> Urea-1-carboxylate. ATP + Urea + HCO3- <=> ADP + Orthophosphate + Urea-1-carboxylate (R00774, EC 6.3.4.6). Catalysed by urea/guanidine carboxylase: uca (D0Y50_18910).
Urea-1-carboxylate <=> CO2. Urea-1-carboxylate + H2O <=> 2 CO2 + 2 Ammonia (R00005, EC 3.5.1.54). Catalysed by allophanate hydrolase: atzF (D0Y50_18905).
L-Arginine <=> Agmatine. L-Arginine <=> Agmatine + CO2 (R00566, EC 4.1.1.19). Catalysed by arginine decarboxylase: D0Y50_00970.
Agmatine <=> N1-[(S)-3-amino-3-carboxypropyl]agmatine. N1-[(S)-3-amino-3-carboxypropyl]agmatine + NADP+ + H2O <=> Agmatine + L-Aspartate 4-semialdehyde + NADPH + H+ (R13291, EC 1.5.1.55). Catalysed by carboxyaminopropylagmatine dehydrogenase: D0Y50_14970.
N1-[(S)-3-amino-3-carboxypropyl]agmatine <=> N1-(3-Aminopropyl)agmatine. N1-[(S)-3-amino-3-carboxypropyl]agmatine <=> N1-(3-Aminopropyl)agmatine + CO2 (R13284, EC 4.1.1.127). Catalysed by carboxyaminopropylagmatine decarboxylase: nspC (D0Y50_14975).
Prephenate <=> 3-(4-Hydroxyphenyl)pyruvate. Prephenate + NAD+ <=> 3-(4-Hydroxyphenyl)pyruvate + CO2 + NADH + H+ (R01728, EC 1.3.1.12). Catalysed by chorismate mutase / prephenate dehydrogenase: D0Y50_05785.
Isocitrate <=> 2-Oxoglutarate. Isocitrate + NAD+ <=> 2-Oxoglutarate + CO2 + NADH + H+ (R00709, EC 1.1.1.41). Catalysed by isocitrate dehydrogenase (NAD+): D0Y50_04260.
Isocitrate <=> Oxalosuccinate. Isocitrate + NADP+ <=> Oxalosuccinate + NADPH + H+ (R01899, EC 1.1.1.42). Catalysed by isocitrate dehydrogenase: D0Y50_11055.
Oxalosuccinate <=> 2-Oxoglutarate. Oxalosuccinate <=> 2-Oxoglutarate + CO2 (R00268, EC 1.1.1.42). Catalysed by isocitrate dehydrogenase: D0Y50_11055.
(S)-Malate <=> Fumarate. (S)-Malate <=> Fumarate + H2O (R01082, EC 4.2.1.2). Catalysed by fumarate hydratase, class I: D0Y50_09330; fumarate hydratase, class II: D0Y50_11675.
D-Glucose 1-phosphate <=> alpha-D-Glucose 6-phosphate (R00959, EC 5.4.2.2). Catalysed by phosphoglucomutase: D0Y50_07005.
alpha-D-Glucose 6-phosphate <=> beta-D-Glucose 6-phosphate (R02739, EC 5.1.3.15, 5.3.1.9). Catalysed by glucose-6-phosphate 1-epimerase: D0Y50_10960; glucose-6-phosphate isomerase: D0Y50_14885.
beta-D-Glucose 6-phosphate <=> D-Glucono-1,5-lactone 6-phosphate. beta-D-Glucose 6-phosphate + NADP+ <=> D-Glucono-1,5-lactone 6-phosphate + NADPH + H+ (R02736, EC 1.1.1.363, 1.1.1.49). Catalysed by glucose-6-phosphate 1-dehydrogenase: zwf (D0Y50_10985).
D-Glucono-1,5-lactone 6-phosphate <=> 6-Phospho-D-gluconate. D-Glucono-1,5-lactone 6-phosphate + H2O <=> 6-Phospho-D-gluconate (R02035, EC 3.1.1.31). Catalysed by 6-phosphogluconolactonase: pgl (D0Y50_10980).
6-Phospho-D-gluconate <=> D-Ribulose 5-phosphate. 6-Phospho-D-gluconate + NADP+ <=> D-Ribulose 5-phosphate + CO2 + NADPH + H+ (R01528, EC 1.1.1.44). Catalysed by 6-phosphogluconate dehydrogenase: D0Y50_10935.
6-Phospho-D-gluconate <=> D-Ribulose 5-phosphate. 6-Phospho-D-gluconate + NAD+ <=> D-Ribulose 5-phosphate + CO2 + NADH + H+ (R10221, EC 1.1.1.343). Catalysed by 6-phosphogluconate dehydrogenase: D0Y50_10935.
beta-D-Glucose 6-phosphate <=> D-Glucono-1,5-lactone 6-phosphate. beta-D-Glucose 6-phosphate + NAD+ <=> D-Glucono-1,5-lactone 6-phosphate + NADH + H+ (R10907, EC 1.1.1.363). Catalysed by glucose-6-phosphate 1-dehydrogenase: zwf.
alpha-D-Glucose 6-phosphate <=> beta-D-Fructose 6-phosphate (R02740, EC 5.3.1.9). Catalysed by glucose-6-phosphate isomerase: D0Y50_14885.
alpha-D-Glucose 6-phosphate <=> D-Fructose 6-phosphate (R13199, EC 5.3.1.9). Catalysed by glucose-6-phosphate isomerase: D0Y50_14885.
D-Glucose 1-phosphate <=> D-Glucose 6-phosphate (R08639, EC 5.4.2.2). Catalysed by phosphoglucomutase: D0Y50_07005.
D-Glucose 6-phosphate <=> D-Glucose. ATP + D-Glucose <=> ADP + D-Glucose 6-phosphate (R00299, EC 2.7.1.2). Catalysed by glucokinase: D0Y50_10970.
D-Gluconic acid <=> 6-Phospho-D-gluconate. ATP + D-Gluconic acid <=> ADP + 6-Phospho-D-gluconate (R01737, EC 2.7.1.12). Catalysed by gluconokinase: D0Y50_18770.
D-Glucose 6-phosphate <=> D-Fructose 6-phosphate (R00771, EC 5.3.1.9). Catalysed by glucose-6-phosphate isomerase: D0Y50_14885.
1D-myo-Inositol 3-phosphate <=> myo-Inositol. 1D-myo-Inositol 3-phosphate + H2O <=> myo-Inositol + Orthophosphate (R01187, EC 3.1.3.25). Catalysed by myo-inositol-1(or 4)-monophosphatase: D0Y50_13635.
Starch <=> D-Glucose 1-phosphate. Starch + Orthophosphate <=> Amylose + D-Glucose 1-phosphate (R02111, EC 2.4.1.1). Catalysed by glycogen phosphorylase: D0Y50_07010; 4-alpha-glucanotransferase: D0Y50_10950; pullulanase: D0Y50_08990.
Starch <=> Maltose + Dextrin. Starch <=> Dextrin + Maltose (R02112, EC 3.2.1.1). Catalysed by alpha-amylase: D0Y50_02795.
Maltodextrin <=> Maltose. Maltodextrin + H2O <=> Maltose (R11262, EC 3.2.1.1). Catalysed by alpha-amylase: D0Y50_02795.
alpha,alpha-Trehalose <=> D-Glucose. alpha,alpha-Trehalose + H2O <=> 2 D-Glucose (R00010, EC 3.2.1.28). Catalysed by alpha,alpha-trehalase: treF (D0Y50_17830).
L-Homoserine <=> O-Succinyl-L-homoserine. Succinyl-CoA + L-Homoserine <=> CoA + O-Succinyl-L-homoserine (R01777, EC 2.3.1.46). Catalysed by homoserine O-acetyltransferase/O-succinyltransferase: D0Y50_06595; homoserine O-succinyltransferase/O-acetyltransferase: D0Y50_04930.
Succinate <=> Succinyl-CoA. ATP + Succinate + CoA <=> ADP + Orthophosphate + Succinyl-CoA (R00405, EC 6.2.1.5). Catalysed by succinyl-CoA synthetase alpha subunit: D0Y50_08975; succinyl-CoA synthetase beta subunit: D0Y50_08970.
Succinate <=> Fumarate. Quinone + Succinate <=> Hydroquinone + Fumarate (R02164, EC 1.3.5.1). Catalysed by succinate dehydrogenase flavoprotein subunit: D0Y50_08950; succinate dehydrogenase iron-sulfur subunit: D0Y50_08955; succinate dehydrogenase cytochrome b subunit: sdhC (D0Y50_08940); succinate dehydrogenase membrane anchor subunit: sdhD (D0Y50_08945).
L-Threonine <=> 2-Oxobutanoate. L-Threonine <=> 2-Oxobutanoate + Ammonia (R00996, EC 4.3.1.19). Catalysed by threonine dehydratase: ilvA, D0Y50_16225.
Penicillin <=> 6-Aminopenicillanate. Penicillin + H2O <=> Carboxylate + 6-Aminopenicillanate (R02170, EC 3.5.1.11). Catalysed by penicillin G amidase: D0Y50_07455.
Fe-coproporphyrin III <=> Coproporphyrin III. Fe-coproporphyrin III + 2 H+ <=> Coproporphyrin III + Fe2+ (R11329, EC 4.99.1.9). Catalysed by protoporphyrin/coproporphyrin ferrochelatase: D0Y50_17620.
Aminofructose 6-phosphate <=> Iminoerythrose 4-phosphate. Aminofructose 6-phosphate + D-Ribose 5-phosphate <=> Iminoerythrose 4-phosphate + Sedoheptulose 7-phosphate (R06590, EC 2.2.1.1). Catalysed by transketolase: tkt.
AMP <=> ADP. ATP + AMP <=> 2 ADP (R00127, EC 2.7.4.3). Catalysed by adenylate kinase: D0Y50_12650.
IMP <=> 1-(5'-Phosphoribosyl)-5-formamido-4-imidazolecarboxamide. IMP + H2O <=> 1-(5'-Phosphoribosyl)-5-formamido-4-imidazolecarboxamide (R01127, EC 3.5.4.10). Catalysed by phosphoribosylaminoimidazolecarboxamide formyltransferase / IMP cyclohydrolase: purH (D0Y50_00805).
IMP <=> Xanthosine 5'-phosphate. IMP + NAD+ + H2O <=> Xanthosine 5'-phosphate + NADH + H+ (R01130, EC 1.1.1.205). Catalysed by IMP dehydrogenase: D0Y50_13470.
Xanthosine 5'-phosphate <=> Xanthine. Xanthosine 5'-phosphate + Diphosphate <=> Xanthine + 5-Phospho-alpha-D-ribose 1-diphosphate (R02142, EC 2.4.2.8). Catalysed by hypoxanthine phosphoribosyltransferase: D0Y50_05995.
Xanthosine 5'-phosphate <=> Xanthosine. Xanthosine 5'-phosphate + H2O <=> Xanthosine + Orthophosphate (R02719, EC 3.1.3.5). Catalysed by 5'/3'-nucleotidase: surE (D0Y50_02365).
Xanthosine <=> Xanthine. Xanthosine + Orthophosphate <=> Xanthine + alpha-D-Ribose 1-phosphate (R02297, EC 2.4.2.1). Catalysed by purine/pyrimidine-nucleoside phosphorylase: D0Y50_12620.
L-Asparagine <=> L-Aspartate. L-Asparagine + H2O <=> L-Aspartate + Ammonia (R00485, EC 3.5.1.1). Catalysed by L-asparaginase: D0Y50_10875; L-asparaginase / beta-aspartyl-peptidase: D0Y50_07735.
Sulfate <=> Adenylyl sulfate. ATP + Sulfate <=> Diphosphate + Adenylyl sulfate (R00529, EC 2.7.7.4). Catalysed by sulfate adenylyltransferase subunit 1: cysN (D0Y50_05585); sulfate adenylyltransferase subunit 2: cysD (D0Y50_05600).
L-Asparagine <=> L-Aspartate. ATP + L-Aspartate + L-Glutamine + H2O <=> AMP + Diphosphate + L-Asparagine + L-Glutamate (R00578, EC 6.3.5.4). Catalysed by asparagine synthase (glutamine-hydrolysing): D0Y50_05550.
Ethanol <=> Acetaldehyde. Ethanol + NADP+ <=> Acetaldehyde + NADPH + H+ (R00746, EC 1.1.1.2). Catalysed by alcohol dehydrogenase (NADP+): D0Y50_09685.
Ethanol <=> Acetaldehyde. Ethanol + NAD+ <=> Acetaldehyde + NADH + H+ (R00754, EC 1.1.1.1). Catalysed by S-(hydroxymethyl)glutathione dehydrogenase / alcohol dehydrogenase: D0Y50_06485, D0Y50_16090.
5-Phosphoribosylamine <=> 5-Phospho-alpha-D-ribose 1-diphosphate. 5-Phosphoribosylamine + Diphosphate + L-Glutamate <=> L-Glutamine + 5-Phospho-alpha-D-ribose 1-diphosphate + H2O (R01072, EC 2.4.2.14). Catalysed by amidophosphoribosyltransferase: D0Y50_12260.
L-Leucine <=> 4-Methyl-2-oxopentanoate. L-Leucine + H2O + NAD+ <=> 4-Methyl-2-oxopentanoate + Ammonia + NADH + H+ (R01088, EC 1.4.1.9). Catalysed by leucine dehydrogenase: D0Y50_05130.
L-Leucine <=> 4-Methyl-2-oxopentanoate. L-Leucine + 2-Oxoglutarate <=> 4-Methyl-2-oxopentanoate + L-Glutamate (R01090, EC 2.6.1.42). Catalysed by branched-chain amino acid aminotransferase: D0Y50_00350.
Butanoyl-CoA <=> Crotonoyl-CoA. Butanoyl-CoA + NAD+ <=> Crotonoyl-CoA + NADH + H+ (R01171, EC 1.3.1.44). Catalysed by enoyl-[acyl-carrier protein] reductase / trans-2-enoyl-CoA reductase (NAD+): D0Y50_16305.
Butanoyl-CoA <=> Crotonoyl-CoA. Butanoyl-CoA + FAD <=> FADH2 + Crotonoyl-CoA (R01175, EC 1.3.8.7). Catalysed by acyl-CoA dehydrogenase: D0Y50_11515.
alpha-D-Glucose <=> beta-D-Glucose (R01602, EC 5.1.3.3). Catalysed by aldose 1-epimerase: D0Y50_18300.
beta-D-Glucose <=> beta-D-Glucose 6-phosphate. ATP + beta-D-Glucose <=> ADP + beta-D-Glucose 6-phosphate (R01600, EC 2.7.1.2). Catalysed by glucokinase: D0Y50_10970.
Apo-[acyl-carrier protein] <=> Acyl-carrier protein. CoA + Apo-[acyl-carrier protein] <=> Adenosine 3',5'-bisphosphate + Acyl-carrier protein (R01625, EC 2.7.8.7). Catalysed by holo-[acyl-carrier protein] synthase: D0Y50_03140.
alpha-D-Glucose <=> alpha-D-Glucose 6-phosphate. ATP + alpha-D-Glucose <=> ADP + alpha-D-Glucose 6-phosphate (R01786, EC 2.7.1.2). Catalysed by glucokinase: D0Y50_10970.
(S)-3-Hydroxybutanoyl-CoA <=> Acetoacetyl-CoA. (S)-3-Hydroxybutanoyl-CoA + NAD+ <=> Acetoacetyl-CoA + NADH + H+ (R01975, EC 1.1.1.35). Catalysed by 3-hydroxyacyl-CoA dehydrogenase / enoyl-CoA hydratase / 3-hydroxybutyryl-CoA epimerase: fadJ (D0Y50_05660); 3-hydroxyacyl-CoA dehydrogenase / enoyl-CoA hydratase / 3-hydroxybutyryl-CoA epimerase / enoyl-CoA isomerase: fadB (D0Y50_02285).
N-Acetylornithine <=> N-Acetyl-L-glutamate 5-semialdehyde. N-Acetylornithine + 2-Oxoglutarate <=> N-Acetyl-L-glutamate 5-semialdehyde + L-Glutamate (R02283, EC 2.6.1.11). Catalysed by acetylornithine/N-succinyldiaminopimelate aminotransferase: D0Y50_01645.
Prunasin <=> Mandelonitrile. Prunasin + H2O <=> Mandelonitrile + D-Glucose (R02558, EC 3.2.1.21). Catalysed by beta-glucosidase: D0Y50_18220, D0Y50_18625.
Prunasin <=> Amygdalin. Prunasin + D-Glucose <=> Amygdalin + H2O (R02985, EC 3.2.1.21). Catalysed by beta-glucosidase: D0Y50_18220, D0Y50_18625.
(S)-3-Hydroxybutanoyl-CoA <=> Crotonoyl-CoA. (S)-3-Hydroxybutanoyl-CoA <=> Crotonoyl-CoA + H2O (R03026, EC 4.2.1.17). Catalysed by 3-hydroxyacyl-CoA dehydrogenase / enoyl-CoA hydratase / 3-hydroxybutyryl-CoA epimerase: fadJ; 3-hydroxyacyl-CoA dehydrogenase / enoyl-CoA hydratase / 3-hydroxybutyryl-CoA epimerase / enoyl-CoA isomerase: fadB.
(S)-2-Methylbutanoyl-CoA <=> 2-Methylbut-2-enoyl-CoA. (S)-2-Methylbutanoyl-CoA + Acceptor <=> 2-Methylbut-2-enoyl-CoA + Reduced acceptor (R03172, EC 1.3.8.7). Catalysed by acyl-CoA dehydrogenase: D0Y50_11515.
Links (S)-2-Methylbutanoyl-CoA and CoA. (S)-2-Methylbutanoyl-CoA + Enzyme N6-(dihydrolipoyl)lysine <=> CoA + [Dihydrolipoyllysine-residue (2-methylpropanoyl)transferase] S-(2-methylbutanoyl)dihydrolipoyllysine (R03174, EC 2.3.1.168). Catalysed by 2-oxoisovalerate dehydrogenase E2 component (dihydrolipoyl transacylase): D0Y50_09360.
5-Phosphoribosylamine <=> 5'-Phosphoribosylglycinamide. ATP + 5-Phosphoribosylamine + Glycine <=> ADP + Orthophosphate + 5'-Phosphoribosylglycinamide (R04144, EC 6.3.4.13). Catalysed by phosphoribosylamine---glycine ligase: D0Y50_00795.
5'-Phosphoribosylglycinamide <=> 5'-Phosphoribosyl-N-formylglycinamide. 10-Formyltetrahydrofolate + 5'-Phosphoribosylglycinamide <=> Tetrahydrofolate + 5'-Phosphoribosyl-N-formylglycinamide (R04325, EC 2.1.2.2). Catalysed by phosphoribosylglycinamide formyltransferase 1: D0Y50_10840.
5'-Phosphoribosyl-N-formylglycinamide <=> 2-(Formamido)-N1-(5'-phosphoribosyl)acetamidine. ATP + 5'-Phosphoribosyl-N-formylglycinamide + L-Glutamine + H2O <=> ADP + Orthophosphate + 2-(Formamido)-N1-(5'-phosphoribosyl)acetamidine + L-Glutamate (R04463, EC 6.3.5.3). Catalysed by phosphoribosylformylglycinamidine synthase: D0Y50_04465.
2-(Formamido)-N1-(5'-phosphoribosyl)acetamidine <=> Aminoimidazole ribotide. ATP + 2-(Formamido)-N1-(5'-phosphoribosyl)acetamidine <=> ADP + Orthophosphate + Aminoimidazole ribotide (R04208, EC 6.3.3.1). Catalysed by phosphoribosylformylglycinamidine cyclo-ligase: D0Y50_10835.
Aminoimidazole ribotide <=> 5-Carboxyamino-1-(5-phospho-D-ribosyl)imidazole. ATP + Aminoimidazole ribotide + HCO3- <=> ADP + Orthophosphate + 5-Carboxyamino-1-(5-phospho-D-ribosyl)imidazole (R07404, EC 6.3.4.18). Catalysed by 5-(carboxyamino)imidazole ribonucleotide synthase: D0Y50_02030.
5-Carboxyamino-1-(5-phospho-D-ribosyl)imidazole <=> 1-(5-Phospho-D-ribosyl)-5-amino-4-imidazolecarboxylate (R07405, EC 5.4.99.18). Catalysed by 5-(carboxyamino)imidazole ribonucleotide mutase: purE (D0Y50_02025).
1-(5-Phospho-D-ribosyl)-5-amino-4-imidazolecarboxylate <=> 1-(5'-Phosphoribosyl)-5-amino-4-(N-succinocarboxamide)-imidazole. ATP + 1-(5-Phospho-D-ribosyl)-5-amino-4-imidazolecarboxylate + L-Aspartate <=> ADP + Orthophosphate + 1-(5'-Phosphoribosyl)-5-amino-4-(N-succinocarboxamide)-imidazole (R04591, EC 6.3.2.6). Catalysed by phosphoribosylaminoimidazole-succinocarboxamide synthase: D0Y50_10765.
1-(5'-Phosphoribosyl)-5-amino-4-(N-succinocarboxamide)-imidazole <=> 1-(5'-Phosphoribosyl)-5-amino-4-imidazolecarboxamide. 1-(5'-Phosphoribosyl)-5-amino-4-(N-succinocarboxamide)-imidazole <=> Fumarate + 1-(5'-Phosphoribosyl)-5-amino-4-imidazolecarboxamide (R04559, EC 4.3.2.2). Catalysed by adenylosuccinate lyase: D0Y50_11075.
1-(5'-Phosphoribosyl)-5-amino-4-imidazolecarboxamide <=> 1-(5'-Phosphoribosyl)-5-formamido-4-imidazolecarboxamide. 10-Formyltetrahydrofolate + 1-(5'-Phosphoribosyl)-5-amino-4-imidazolecarboxamide <=> Tetrahydrofolate + 1-(5'-Phosphoribosyl)-5-formamido-4-imidazolecarboxamide (R04560, EC 2.1.2.3). Catalysed by phosphoribosylaminoimidazolecarboxamide formyltransferase / IMP cyclohydrolase: purH.
(2S,3S)-3-Hydroxy-2-methylbutanoyl-CoA <=> 2-Methylacetoacetyl-CoA. (2S,3S)-3-Hydroxy-2-methylbutanoyl-CoA + NAD+ <=> 2-Methylacetoacetyl-CoA + NADH + H+ (R04203, EC 1.1.1.35). Catalysed by 3-hydroxyacyl-CoA dehydrogenase / enoyl-CoA hydratase / 3-hydroxybutyryl-CoA epimerase: fadJ; 3-hydroxyacyl-CoA dehydrogenase / enoyl-CoA hydratase / 3-hydroxybutyryl-CoA epimerase / enoyl-CoA isomerase: fadB.
(2S,3S)-3-Hydroxy-2-methylbutanoyl-CoA <=> 2-Methylbut-2-enoyl-CoA. (2S,3S)-3-Hydroxy-2-methylbutanoyl-CoA <=> 2-Methylbut-2-enoyl-CoA + H2O (R04204, EC 4.2.1.17). Catalysed by 3-hydroxyacyl-CoA dehydrogenase / enoyl-CoA hydratase / 3-hydroxybutyryl-CoA epimerase: fadJ; 3-hydroxyacyl-CoA dehydrogenase / enoyl-CoA hydratase / 3-hydroxybutyryl-CoA epimerase / enoyl-CoA isomerase: fadB.
2-Octaprenyl-6-methoxy-1,4-benzoquinone <=> 2-Octaprenyl-3-methyl-6-methoxy-1,4-benzoquinone. 2-Octaprenyl-6-methoxy-1,4-benzoquinone + S-Adenosyl-L-methionine <=> 2-Octaprenyl-3-methyl-6-methoxy-1,4-benzoquinone + S-Adenosyl-L-homocysteine (R04990). Catalysed by demethylmenaquinone methyltransferase / 2-methoxy-6-polyprenyl-1,4-benzoquinol methylase: ubiE.
2-Octaprenyl-3-methyl-5-hydroxy-6-methoxy-1,4-benzoquinone <=> Ubiquinone-8. 2-Octaprenyl-3-methyl-5-hydroxy-6-methoxy-1,4-benzoquinone + S-Adenosyl-L-methionine <=> Ubiquinone-8 + S-Adenosyl-L-homocysteine (R05614, EC 2.1.1.64). Catalysed by 2-polyprenyl-6-hydroxyphenyl methylase / 3-demethylubiquinone-9 3-methyltransferase: ubiG.
UDP-glucose <=> D-Glucose 1-phosphate. UTP + D-Glucose 1-phosphate <=> Diphosphate + UDP-glucose (R00289, EC 2.7.7.9). Catalysed by UTP--glucose-1-phosphate uridylyltransferase: galU (D0Y50_04250).
D-Fructose <=> D-Fructose 6-phosphate. ATP + D-Fructose <=> ADP + D-Fructose 6-phosphate (R00760, EC 2.7.1.4). Catalysed by fructokinase: D0Y50_15750.
(S)-3-Methyl-2-oxopentanoic acid + Enzyme N6-(lipoyl)lysine <=> [Dihydrolipoyllysine-residue (2-methylpropanoyl)transferase] S-(2-methylbutanoyl)dihydrolipoyllysine + CO2 (R04225, EC 1.2.4.4). Catalysed by 2-oxoisovalerate dehydrogenase E1 component subunit alpha: D0Y50_09350; 2-oxoisovalerate dehydrogenase E1 component subunit beta: D0Y50_09355.
Enzyme N6-(dihydrolipoyl)lysine + NAD+ <=> Enzyme N6-(lipoyl)lysine + NADH + H+ (R07618, EC 1.8.1.4). Catalysed by dihydrolipoyl dehydrogenase: lpdA.

[Other genes on the map]
glpE (D0Y50_19075): thiosulfate sulfurtransferase GlpE [K02439; EC 2.8.1.1]
plsX (D0Y50_07930): phosphate acyltransferase PlsX [K03621; EC 2.3.1.274]
D0Y50_17560: acyltransferase [K12251; EC 3.5.1.53]

[Modules complete in this genome]
Valine/isoleucine biosynthesis, pyruvate => valine / 2-oxobutanoate => isoleucine (M00019)
Cysteine biosynthesis, serine => cysteine (M00021)
Tryptophan biosynthesis, chorismate => tryptophan (M00023)
Riboflavin biosynthesis, plants and bacteria, GTP => riboflavin/FMN/FAD (M00125)
Histidine biosynthesis, PRPP => histidine (M00026)
Glyoxylate cycle (M00012)
Ubiquinone biosynthesis, prokaryotes, chorismate (+ polyprenyl-PP) => ubiquinol (M00117)
Threonine biosynthesis, aspartate => homoserine => threonine (M00018)
Heme biosynthesis, plants and bacteria, glutamate => heme (M00121)
Leucine biosynthesis, 2-oxoisovalerate => 2-oxoisocaproate (M00432)
Siroheme biosynthesis, glutamyl-tRNA => siroheme (M00846)
dTDP-L-Rha biosynthesis, Glc-1P => dTDP-L-Rha (M00793)

[Related pathways]
Glycolysis / Gluconeogenesis; Citrate cycle (TCA cycle); Pentose phosphate pathway; Ascorbate and aldarate metabolism; Ubiquinone and other terpenoid-quinone biosynthesis; Arginine biosynthesis; Purine metabolism; Alanine, aspartate and glutamate metabolism; Glycine, serine and threonine metabolism; Monobactam biosynthesis; Cysteine and methionine metabolism; Valine, leucine and isoleucine degradation; Valine, leucine and isoleucine biosynthesis; Lysine biosynthesis; Carbapenem biosynthesis; Histidine metabolism; Tryptophan metabolism; Phenylalanine, tyrosine and tryptophan biosynthesis; Novobiocin biosynthesis; Cyanoamino acid metabolism; Starch and sucrose metabolism; Streptomycin biosynthesis; Polyketide sugar unit biosynthesis; Acarbose and validamycin biosynthesis; Glycerophospholipid metabolism; alpha-Linolenic acid metabolism; Glyoxylate and dicarboxylate metabolism; Butanoate metabolism; Riboflavin metabolism; Pantothenate and CoA biosynthesis; Porphyrin metabolism; Terpenoid backbone biosynthesis; Biosynthesis of various plant secondary metabolites
